Galactose Degradation/Leloir Pathway (SMP0438950)

Organism: Leminorella grimontii ATCC 33999 = DSM 5078
Category: Metabolite Pathway / Metabolic
Propagated by homology from SMP0000903

Summary:
The degradation of galactose, also known as Leloir pathway, requires 3 main enzymes once Beta-D-galactose has been converted to galactose through an Aldose-1-epimerase. These are: galactokinase , galactose-1-phosphate uridylyltransferase and UDP-glucose 4-epimerase. Beta-D-galactose can be uptaken from the environment through a galactose proton symporter. It can also be produced by lactose degradation involving a lactose permease to uptake lactose from the environment and a beta-galactosidase to turn lactose into Beta-D-galactose. Galactose is degraded through the following process: Beta-D-galactose is introduced into the cytoplasm through a galactose proton symporter, or it can be synthesized from an alpha lactose that is introduced into the cytoplasm through a lactose permease. Alpha lactose interacts with water through a beta-galactosidase resulting in a beta-D-glucose and beta-D-galactose. Beta-D-galactose is isomerized into D-galactose. D-Galactose undergoes phosphorylation through a galactokinase, hence producing galactose 1 phosphate. On the other side of the pathway, a gluose-1-phosphate (product of the interaction of alpha-D-glucose 6-phosphate with a phosphoglucomutase resulting in a alpha-D-glucose-1-phosphate, an isomer of Glucose 1-phosphate, or an isomer of Beta-D-glucose 1-phosphate) interacts with UTP and a hydrogen ion in order to produce a uridine diphosphate glucose. This is followed by the interaction of galactose-1-phosphate with an established amount of uridine diphosphate glucose through a galactose-1-phosphate uridylyltransferase, which in turn output a glucose-1-phosphate and a uridine diphosphate galactose. The glucose -1-phosphate is transformed into a uridine diphosphate glucose through UTP--glucose-1-phosphate uridylyltransferase. The product, uridine diphosphate glucose, can undergo a reversible reaction in which it can be turned into uridine diphosphategalactose through an UDP-glucose 4-epimerase, and so the cycle can keep going as long as more lactose or galactose is imported into the cell.